One subsystem of P3_A11 (Mvgnu/glyclact), a genome-scale metabolic model of an organism or community that the file does not name: 386 reactions and 314 genes (part 3 of 3).
The model file names no subsystems; reactions are grouped by the subsystem or pathway that their identifiers have in BiGG, VMH, KEGG or MetaCyc, so a group may be only a fragment of its pathway.

- ATP [cytosol] + H2O [cytosol] + Phosphatidylglycerophosphate (dioctadecanoyl, n-C18:0) [cytosol] -> ADP [cytosol] + H+ [cytosol] + Phosphatidylglycerophosphate (dioctadecanoyl, n-C18:0) [periplasm] + Phosphate [cytosol]. Phosphatidylglycerophosphate transport via ABC system (n-C18:0, periplasm), encoded by BMIGEFGA_01405 or BMIGEFGA_02853.
- ATP [cytosol] + H2O [cytosol] + Phosphatidylglycerophosphate (dioctadec-11-enoyl, n-C18:1) [cytosol] -> ADP [cytosol] + H+ [cytosol] + Phosphatidylglycerophosphate (dioctadec-11-enoyl, n-C18:1) [periplasm] + Phosphate [cytosol]. Phosphatidylglycerophosphate transport via ABC system (n-C18:1, periplasm), encoded by BMIGEFGA_01405 or BMIGEFGA_02853.
- ATP [cytosol] + H2O [cytosol] + Protoheme [periplasm] -> ADP [cytosol] + H+ [cytosol] + Protoheme [cytosol] + Phosphate [cytosol]. Protoheme transport via ABC system  periplasm to cytosol, encoded by BMIGEFGA_01689 and BMIGEFGA_01690 and BMIGEFGA_01691.
- Sodium [periplasm] + (R)-Pantothenate [periplasm] -> Sodium [cytosol] + (R)-Pantothenate [cytosol]. Pantothenate sodium symporter (periplasm), encoded by BMIGEFGA_01200.
- Sodium [periplasm] + Propionate (n-C3:0) [periplasm] -> Sodium [cytosol] + Propionate (n-C3:0) [cytosol]. Na+/Propionate symporter (periplasm), encoded by BMIGEFGA_01480.
- H+ [periplasm] + 1-Propanol [periplasm] -> H+ [cytosol] + 1-Propanol [cytosol]. Propanol transport in via proton symport (periplasm), no gene assigned.
- H+ [periplasm] + Phenylpropanoate [periplasm] -> H+ [cytosol] + Phenylpropanoate [cytosol]. 3-phenylpropionate transport via proton symport, reversible (periplasm), encoded by BMIGEFGA_03554.
- Reduced pyrroloquinoline-quinone [cytosol] <-> Reduced pyrroloquinoline-quinone [periplasm]. Pyrrolo quinoline quinone transport inner membrane, no gene assigned.
- Pyrroloquinoline-quinone [cytosol] <-> Pyrroloquinoline-quinone [periplasm]. Pyrrolo quinoline quinone transport inner membrane, no gene assigned.
- ATP [cytosol] + H2O [cytosol] + L-Prolinylglycine [periplasm] -> ADP [cytosol] + H+ [cytosol] + Phosphate [cytosol] + L-Prolinylglycine [cytosol]. L-Prolinylglycine (Pro-Gly) transport via ABC system (periplasm), encoded by (BMIGEFGA_00406 and BMIGEFGA_03012 and BMIGEFGA_03014 and BMIGEFGA_03015) or (BMIGEFGA_03255 and BMIGEFGA_03257 and BMIGEFGA_03258 and BMIGEFGA_03259) or (BMIGEFGA_03255 and BMIGEFGA_03256 and BMIGEFGA_03257 and BMIGEFGA_03258 and BMIGEFGA_03259).
- ATP [cytosol] + H2O [cytosol] + L-Proline [periplasm] -> ADP [cytosol] + H+ [cytosol] + Phosphate [cytosol] + L-Proline [cytosol]. L-proline transport via ABC system (periplasm), encoded by (BMIGEFGA_03910 and BMIGEFGA_03911) or (BMIGEFGA_01861 and BMIGEFGA_01862 and BMIGEFGA_01863) or (BMIGEFGA_01861 and BMIGEFGA_01863 and BMIGEFGA_01864) or (BMIGEFGA_03910 and BMIGEFGA_03911 and BMIGEFGA_03912) or (BMIGEFGA_01210 and BMIGEFGA_01211 and BMIGEFGA_01212 and BMIGEFGA_01213).
- H+ [periplasm] + L-Proline [periplasm] -> H+ [cytosol] + L-Proline [cytosol]. L-proline reversible transport via proton symport (periplasm), encoded by BMIGEFGA_02388 or BMIGEFGA_02911 or BMIGEFGA_04069.
- Sodium [periplasm] + L-Proline [periplasm] -> Sodium [cytosol] + L-Proline [cytosol]. Na+/Proline-L symporter (periplasm), encoded by BMIGEFGA_01480.
- Pseudouridine [periplasm] -> Pseudouridine [cytosol]. Pseudouridine transport via permease, no gene assigned.
- ATP [cytosol] + H2O [cytosol] + Putrescine [periplasm] -> ADP [cytosol] + H+ [cytosol] + Phosphate [cytosol] + Putrescine [cytosol]. Putrescine transport via ABC system (periplasm) (EC 3.6.3.31), encoded by BMIGEFGA_02081 or (BMIGEFGA_01346 and BMIGEFGA_01347) or (BMIGEFGA_02120 and BMIGEFGA_02121) or (BMIGEFGA_02118 and BMIGEFGA_02120 and BMIGEFGA_02121) or (BMIGEFGA_01346 and BMIGEFGA_01347 and BMIGEFGA_01348 and BMIGEFGA_01349) or (BMIGEFGA_01581 and BMIGEFGA_01582 and BMIGEFGA_01583 and BMIGEFGA_01584) or (BMIGEFGA_02118 and BMIGEFGA_02119 and BMIGEFGA_02120 and BMIGEFGA_02121).
- Ornithine [cytosol] + Putrescine [periplasm] <-> Ornithine [periplasm] + Putrescine [cytosol]. Putrescine/ornithine antiporter (periplasm), encoded by BMIGEFGA_04050.
- L-Arginine [periplasm] + Ornithine [cytosol] <-> L-Arginine [cytosol] + Ornithine [periplasm]. Arginine/ornithine antiporter (periplasm), encoded by BMIGEFGA_01817.
- L-Arginine [cytosol] + H+ [periplasm] -> L-Arginine [periplasm] + H+ [cytosol]. L-arginine transport out via proton antiport (cytoplasm to periplasm), encoded by BMIGEFGA_00822.
- L-Arginine [periplasm] + ATP [cytosol] + H2O [cytosol] -> ADP [cytosol] + L-Arginine [cytosol] + H+ [cytosol] + Phosphate [cytosol]. L-arginine transport via ABC system (periplasm) (EC 3.6.3.21), encoded by BMIGEFGA_01357 or BMIGEFGA_01730 or BMIGEFGA_02088 or (BMIGEFGA_00581 and BMIGEFGA_00582 and BMIGEFGA_00583 and BMIGEFGA_00585) or (BMIGEFGA_01210 and BMIGEFGA_01211 and BMIGEFGA_01212 and BMIGEFGA_01213) or (BMIGEFGA_01354 and BMIGEFGA_01355 and BMIGEFGA_01356 and BMIGEFGA_01357 and BMIGEFGA_01358).
- ATP [cytosol] + H2O [cytosol] + Ornithine [periplasm] -> ADP [cytosol] + H+ [cytosol] + Ornithine [cytosol] + Phosphate [cytosol]. Ornithine transport via ABC system (periplasm) (EC 3.6.3.21), encoded by BMIGEFGA_02088 or (BMIGEFGA_00581 and BMIGEFGA_00582 and BMIGEFGA_00583 and BMIGEFGA_00585).
- H+ [periplasm] + Putrescine [periplasm] -> H+ [cytosol] + Putrescine [cytosol]. Putrescine transport in via proton symport, encoded by BMIGEFGA_00335 or BMIGEFGA_04050.
- Pyridoxamine [periplasm] -> Pyridoxamine [cytosol]. Pyridoxamine import, no gene assigned.
- Pyridoxine [periplasm] -> Pyridoxine [cytosol]. Pyridoxine import, no gene assigned.
- Pyridoxal [periplasm] -> Pyridoxal [cytosol]. Pyridoxal import, no gene assigned.
- Sodium [periplasm] + Pyruvate [periplasm] -> Sodium [cytosol] + Pyruvate [cytosol]. Pyruvate transport via sodium symport, no gene assigned.
- P-methyltoluene [periplasm] -> P-methyltoluene [cytosol]. P methyltoluene passive diffusion, no gene assigned.
- Quinate [periplasm] <-> Quinate [cytosol]. Quinate transport (periplasm), no gene assigned.
- H+ [periplasm] + Quinate [periplasm] -> H+ [cytosol] + Quinate [cytosol]. Quinateproton symport transport, encoded by BMIGEFGA_01876.
- 3 Hydroxy 4Z decenic acid [periplasm] <-> 3 Hydroxy 4Z decenic acid [cytosol]. R 3 Hydroxy acid transport diffusion C101   periplasm, no gene assigned.
- ATP [cytosol] + H2O [cytosol] + D-Ribose [periplasm] -> ADP [cytosol] + H+ [cytosol] + Phosphate [cytosol] + D-Ribose [cytosol]. D-ribose transport via ABC system (periplasm) (EC 3.6.3.17), encoded by BMIGEFGA_00655 or BMIGEFGA_01229 or BMIGEFGA_02694 or (BMIGEFGA_02551 and BMIGEFGA_02552) or (BMIGEFGA_02693 and BMIGEFGA_04091) or (BMIGEFGA_02550 and BMIGEFGA_02551 and BMIGEFGA_02553) or (BMIGEFGA_02550 and BMIGEFGA_02551 and BMIGEFGA_02552 and BMIGEFGA_02553) or (BMIGEFGA_03033 and BMIGEFGA_03034 and BMIGEFGA_03035 and BMIGEFGA_03036).
- H+ [periplasm] + L-Rhamnose [periplasm] -> H+ [cytosol] + L-Rhamnose [cytosol]. L-rhamnose transport via proton symport (periplasm), encoded by BMIGEFGA_03774.
- ATP [cytosol] + H2O [cytosol] + Salmochelin-S4 [cytosol] -> ADP [cytosol] + H+ [cytosol] + Phosphate [cytosol] + Salmochelin-S4 [periplasm]. Salmochelin S4 transport via ABC system periplasm, encoded by BMIGEFGA_00903.
- Salmochelin-SX [periplasm] <-> Salmochelin-SX [cytosol]. Salmochelin SX facilitated transport periplasm, no gene assigned.
- H+ [periplasm] + Shikimate [periplasm] -> H+ [cytosol] + Shikimate [cytosol]. Shikimate transport in via proton symport (periplasm), encoded by BMIGEFGA_00092 or BMIGEFGA_00324 or BMIGEFGA_01876.
- ATP [cytosol] + H2O [cytosol] + Sulfite [periplasm] -> ADP [cytosol] + H+ [cytosol] + Phosphate [cytosol] + Sulfite [cytosol]. Sulfite transport via ABC system (periplasm), encoded by BMIGEFGA_02964.
- Sodium [periplasm] + Sulfate [periplasm] -> Sodium [cytosol] + Sulfate [cytosol]. Sulfate transport via sodium symport, encoded by BMIGEFGA_00562.
- ATP [cytosol] + H2O [cytosol] + Sulfoacetate [periplasm] -> ADP [cytosol] + H+ [cytosol] + Phosphate [cytosol] + Sulfoacetate [cytosol]. Sulfoacetate transport via ABC system (periplasm), encoded by BMIGEFGA_01427 or BMIGEFGA_02039 or BMIGEFGA_03237 or (BMIGEFGA_01424 and BMIGEFGA_01427) or (BMIGEFGA_01425 and BMIGEFGA_01427) or (BMIGEFGA_01424 and BMIGEFGA_01425 and BMIGEFGA_01427).
- 3 H+ [periplasm] + D-tartrate [periplasm] -> 3 H+ [cytosol] + D-tartrate [cytosol]. D-tartrate transport via proton symport (3 H) (periplasm), encoded by BMIGEFGA_00240.
- ATP [cytosol] + H2O [cytosol] + Taurine [periplasm] -> ADP [cytosol] + H+ [cytosol] + Phosphate [cytosol] + Taurine [cytosol]. Taurine transport via ABC system (periplasm) (EC 3.6.3.36), encoded by BMIGEFGA_03237 or (BMIGEFGA_02945 and BMIGEFGA_02946 and BMIGEFGA_02947).
- Thiocyanate [periplasm] <-> Thiocyanate [cytosol]. Thiocyanate transport via diffusion  periplasm to periplasm, spontaneous (no gene).
- H+ [periplasm] + Thymidine [periplasm] -> H+ [cytosol] + Thymidine [cytosol]. Thymidine transport in via proton symport (periplasm), encoded by BMIGEFGA_00626 or BMIGEFGA_00852 or BMIGEFGA_01482.
- ATP [cytosol] + H2O [cytosol] + Thiamin [periplasm] -> ADP [cytosol] + H+ [cytosol] + Phosphate [cytosol] + Thiamin [cytosol]. Thiamine transport via ABC system (periplasm), encoded by BMIGEFGA_02342 and BMIGEFGA_02343 and BMIGEFGA_02344.
- H+ [periplasm] + Thymine [cytosol] -> H+ [cytosol] + Thymine [periplasm]. Thymine transport out via proton antiport (periplasm), no gene assigned.
- 2 4 6 Trinitrotoluene [periplasm] -> 2 4 6 Trinitrotoluene [cytosol]. Trinitrotoluene transport via diffusion  periplasm to cytosol  irreversible, no gene assigned.
- Toluene [periplasm] -> Toluene [cytosol]. Toluene transport via diffusion, no gene assigned.
- H+ [periplasm] + Tetracycline [periplasm] -> H+ [cytosol] + Tetracycline [cytosol]. Tetracycline transport, no gene assigned.
- H+ [periplasm] + Urate [periplasm] -> H+ [cytosol] + Urate [cytosol]. Uric acid transporter, no gene assigned.
- Urea [periplasm] <-> Urea [cytosol]. Urea transport via facilitate diffusion (periplasm), encoded by BMIGEFGA_03756.
- H+ [periplasm] + Uridine [periplasm] -> H+ [cytosol] + Uridine [cytosol]. Uridine transport in via proton symport (periplasm), encoded by BMIGEFGA_00626 or BMIGEFGA_00852.
- H+ [periplasm] + Vanillate [periplasm] -> H+ [cytosol] + Vanillate [cytosol]. Vanillateproton symport transport, encoded by BMIGEFGA_03913.
- H+ [periplasm] + Vanillin [periplasm] -> H+ [cytosol] + Vanillin [cytosol]. Vanillinproton symport transport, encoded by BMIGEFGA_03913.
- H+ [periplasm] + Xanthine [periplasm] -> H+ [cytosol] + Xanthine [cytosol]. Xanthine transport in via proton symport (periplasm), encoded by BMIGEFGA_03145.
- Xanthine [periplasm] <-> Xanthine [cytosol]. Xanthine reversible transport (periplasm), no gene assigned.
- H+ [periplasm] + Xanthosine [periplasm] -> H+ [cytosol] + Xanthosine [cytosol]. Xanthosine transport via proton symport (periplasm), encoded by BMIGEFGA_02749.
- H+ [periplasm] + L-Xylulose [periplasm] -> H+ [cytosol] + L-Xylulose [cytosol]. L-xylulose transport in via proton symport (periplasm), no gene assigned.
- ATP [cytosol] + H2O [cytosol] + D-Xylose [periplasm] -> ADP [cytosol] + H+ [cytosol] + Phosphate [cytosol] + D-Xylose [cytosol]. D-xylose transport via ABC system (periplasm), encoded by (BMIGEFGA_03222 and BMIGEFGA_03224) or (BMIGEFGA_03222 and BMIGEFGA_03223 and BMIGEFGA_03224).
- H+ [periplasm] + Potassium [periplasm] + Zinc [cytosol] -> H+ [cytosol] + Potassium [cytosol] + Zinc [periplasm]. Zinc transport out via antiport (periplasm), encoded by BMIGEFGA_00321.
- 4-Hydroxybenzoate [cytosol] + H+ [periplasm] -> 4-Hydroxybenzoate [periplasm] + H+ [cytosol]. 4-hydroxybenzoate transport out via antiporter, encoded by BMIGEFGA_01180 and BMIGEFGA_01181.
- 4-Hydroxybenzoate [periplasm] + H+ [periplasm] -> 4-Hydroxybenzoate [cytosol] + H+ [cytosol]. UHBZ1t LPAREN pp RPAREN, encoded by BMIGEFGA_01857.
- ATP [cytosol] + H2O [cytosol] + (2R,4S)-2-methyl-2,3,3,4-tetrahydroxytetrahydrofuran [periplasm] -> ADP [cytosol] + H+ [cytosol] + (2R,4S)-2-methyl-2,3,3,4-tetrahydroxytetrahydrofuran [cytosol] + Phosphate [cytosol]. Autoinducer-2 ABC transporter, encoded by BMIGEFGA_01022 and BMIGEFGA_01023 and BMIGEFGA_01024 and BMIGEFGA_01025.
- (2R,4S)-2-methyl-2,3,3,4-tetrahydroxytetrahydrofuran [cytosol] -> (2R,4S)-2-methyl-2,3,3,4-tetrahydroxytetrahydrofuran [periplasm]. Quorum signal AI-2 exporter, encoded by BMIGEFGA_01839.
- L-Alanine [periplasm] + ATP [cytosol] + H2O [cytosol] -> ADP [cytosol] + L-Alanine [cytosol] + H+ [cytosol] + Phosphate [cytosol]. L-alanine transport via ABC system (periplasm), encoded by (BMIGEFGA_03364 and BMIGEFGA_03365 and BMIGEFGA_03366 and BMIGEFGA_03372) or (BMIGEFGA_02062 and BMIGEFGA_02063 and BMIGEFGA_02064 and BMIGEFGA_02065 and BMIGEFGA_02066) or (BMIGEFGA_03364 and BMIGEFGA_03365 and BMIGEFGA_03366 and BMIGEFGA_03367 and BMIGEFGA_03372).
- L-Alanine [cytosol] -> L-Alanine [periplasm]. L-alanine export via facilited diffusion, encoded by BMIGEFGA_03903.
- L-Alanine [periplasm] + H+ [periplasm] -> L-Alanine [cytosol] + H+ [cytosol]. L-alanine transport in via proton symport (periplasm), encoded by BMIGEFGA_02583 or BMIGEFGA_03954.
- L-Alanine [periplasm] + Sodium [periplasm] -> L-Alanine [cytosol] + Sodium [cytosol]. L-alanine transport in via sodium symport (periplasm), encoded by BMIGEFGA_02391.
- L-Arabinose [periplasm] + ATP [cytosol] + H2O [cytosol] -> ADP [cytosol] + L-Arabinose [cytosol] + H+ [cytosol] + Phosphate [cytosol]. L-arabinose transport via ABC system (periplasm) (EC 3.6.3.17), encoded by (BMIGEFGA_00235 and BMIGEFGA_00237) or (BMIGEFGA_00235 and BMIGEFGA_00236 and BMIGEFGA_00237).
- L-Arabinose [cytosol] + H+ [periplasm] -> L-Arabinose [periplasm] + H+ [cytosol]. L-arabinose transport via proton antiport (periplasm), encoded by BMIGEFGA_01759 or BMIGEFGA_01986 or BMIGEFGA_03025.
- L-Arabinose [periplasm] + H+ [periplasm] -> L-Arabinose [cytosol] + H+ [cytosol]. L-arabinose transport via proton symport (periplasm), encoded by BMIGEFGA_00775.
- 1,5-Diaminopentane [cytosol] + H+ [periplasm] + L-Lysine [periplasm] -> 1,5-Diaminopentane [periplasm] + H+ [cytosol] + L-Lysine [cytosol]. Lysine/Cadaverine antiporter (periplasm), no gene assigned.
- H+ [periplasm] + L-Lysine [cytosol] -> H+ [cytosol] + L-Lysine [periplasm]. L-lysine transport out via proton antiport (cytoplasm to periplasm), encoded by BMIGEFGA_00822 or BMIGEFGA_01369 or BMIGEFGA_02977.
- ATP [cytosol] + H2O [cytosol] + L-Lysine [periplasm] -> ADP [cytosol] + H+ [cytosol] + L-Lysine [cytosol] + Phosphate [cytosol]. L-lysine transport via ABC system (periplasm) (EC 3.6.3.21), encoded by BMIGEFGA_01730 or BMIGEFGA_02088 or (BMIGEFGA_00581 and BMIGEFGA_00582 and BMIGEFGA_00583 and BMIGEFGA_00585).
- H+ [periplasm] + L-Lysine [periplasm] -> H+ [cytosol] + L-Lysine [cytosol]. L-lysine transport in via proton symport (periplasm), encoded by BMIGEFGA_00478.
- ATP [cytosol] + Choline [periplasm] + H2O [cytosol] -> ADP [cytosol] + Choline [cytosol] + H+ [cytosol] + Phosphate [cytosol]. Choline transport via ABC system (periplasm), encoded by (BMIGEFGA_00444 and BMIGEFGA_00445 and BMIGEFGA_00446) or (BMIGEFGA_01861 and BMIGEFGA_01862 and BMIGEFGA_01863) or (BMIGEFGA_01861 and BMIGEFGA_01863 and BMIGEFGA_01864) or (BMIGEFGA_00444 and BMIGEFGA_00445 and BMIGEFGA_00446 and BMIGEFGA_00447).
- Choline [cytosol] + H+ [periplasm] -> Choline [periplasm] + H+ [cytosol]. Choline transport via proton antiport (periplasm), encoded by BMIGEFGA_04141.
- ATP [cytosol] + D-Carnitine [periplasm] + H2O [cytosol] -> ADP [cytosol] + D-Carnitine [cytosol] + H+ [cytosol] + Phosphate [cytosol]. D-carnitine transport via ABC system (periplasm), encoded by (BMIGEFGA_03910 and BMIGEFGA_03911) or (BMIGEFGA_03910 and BMIGEFGA_03911 and BMIGEFGA_03912).
- D-Carnitine [cytosol] + L-Carnitine [periplasm] -> D-Carnitine [periplasm] + L-Carnitine [cytosol]. L-carnitine/D-carnitine antiporter (periplasm), no gene assigned.
- D-Carnitine [periplasm] + H+ [periplasm] -> D-Carnitine [cytosol] + H+ [cytosol]. D-carnitine outward transport (H+ antiport), encoded by BMIGEFGA_02388 or BMIGEFGA_04069.
- ATP [cytosol] + L-Cysteine [cytosol] + H2O [cytosol] -> ADP [cytosol] + L-Cysteine [periplasm] + H+ [cytosol] + Phosphate [cytosol]. L-cysteine export via ABC system (cytoplasm to periplasm) (EC 3.6.3.21), encoded by BMIGEFGA_01380 and BMIGEFGA_01381.
- ATP [cytosol] + L-Cysteine [periplasm] + H2O [cytosol] -> ADP [cytosol] + L-Cysteine [cytosol] + H+ [cytosol] + Phosphate [cytosol]. L-cysteine uptake via ABC system (periplasm) (EC 3.6.3.21), encoded by (BMIGEFGA_01731 and BMIGEFGA_02088) or (BMIGEFGA_00257 and BMIGEFGA_00258 and BMIGEFGA_00260).
- L-Cysteine [cytosol] -> L-Cysteine [periplasm]. L-cysteine export via facilitated transport, encoded by BMIGEFGA_00297 or BMIGEFGA_01963 or BMIGEFGA_01981.
- D Arabinose [periplasm] + ATP [cytosol] + H2O [cytosol] -> ADP [cytosol] + D Arabinose [cytosol] + H+ [cytosol] + Phosphate [cytosol]. D-arabinose transport via ABC system (periplasm), encoded by BMIGEFGA_00235 and BMIGEFGA_00236 and BMIGEFGA_00237.
- D Arabinose [cytosol] + H+ [periplasm] -> D Arabinose [periplasm] + H+ [cytosol]. D-arabinose transport via proton antiport (periplasm), encoded by BMIGEFGA_01986 or BMIGEFGA_03025.
- D Arabinose [periplasm] + H+ [periplasm] -> D Arabinose [cytosol] + H+ [cytosol]. D-arabinose transport via proton symport (periplasm), encoded by BMIGEFGA_00775.
- Fe2+ [periplasm] + GTP [cytosol] + H2O [cytosol] -> Fe2+ [cytosol] + GDP [cytosol] + H+ [cytosol] + Phosphate [cytosol]. Iron (II) transport via ABC system (GTP) (periplasm), encoded by BMIGEFGA_03524.
- Fe2+ [cytosol] + H+ [periplasm] + Potassium [periplasm] -> Fe2+ [periplasm] + H+ [cytosol] + Potassium [cytosol]. Iron(II) transport out via antiport (periplasm), encoded by BMIGEFGA_00321.
- Formate [periplasm] + H+ [periplasm] -> Formate [cytosol] + H+ [cytosol]. Formate transport via proton symport (uptake only, periplasm), encoded by BMIGEFGA_01395.
- Formate [cytosol] -> Formate [periplasm]. Formate transport via diffusion (cytoplasm to periplasm), encoded by BMIGEFGA_01395.
- Formate [cytosol] + Oxalate [periplasm] <-> Formate [periplasm] + Oxalate [cytosol]. Oxalate:Formate antiporter (periplasm), encoded by BMIGEFGA_03252.
- ATP [cytosol] + Glycine betaine [periplasm] + H2O [cytosol] -> ADP [cytosol] + Glycine betaine [cytosol] + H+ [cytosol] + Phosphate [cytosol]. Glycine betaine transport via ABC system (periplasm), encoded by (BMIGEFGA_00444 and BMIGEFGA_00445 and BMIGEFGA_00446) or (BMIGEFGA_01861 and BMIGEFGA_01862 and BMIGEFGA_01863) or (BMIGEFGA_01861 and BMIGEFGA_01863 and BMIGEFGA_01864) or (BMIGEFGA_03910 and BMIGEFGA_03911 and BMIGEFGA_03912) or (BMIGEFGA_00444 and BMIGEFGA_00445 and BMIGEFGA_00446 and BMIGEFGA_00447).
- Glycine betaine [cytosol] + H+ [periplasm] -> Glycine betaine [periplasm] + H+ [cytosol]. Glycine betaine transport via proton antiport (periplasm), encoded by BMIGEFGA_04141.
- Glycine betaine [periplasm] + H+ [periplasm] -> Glycine betaine [cytosol] + H+ [cytosol]. Glycine betaine transport via proton symport (periplasm), encoded by BMIGEFGA_04069.
- Glycine [periplasm] + H+ [periplasm] -> Glycine [cytosol] + H+ [cytosol]. Glycine transport in via proton symport (periplasm), encoded by BMIGEFGA_02583 or BMIGEFGA_03954.
- Glycine [cytosol] <-> Glycine [periplasm]. Glycine transport via facillitated diffusion, encoded by BMIGEFGA_03756.
- Glycine [periplasm] + Sodium [periplasm] -> Glycine [cytosol] + Sodium [cytosol]. Glycine transport in via sodium symport (periplasm), encoded by BMIGEFGA_02391.
- Guanosine [periplasm] + H+ [periplasm] -> Guanosine [cytosol] + H+ [cytosol]. Guanosine transport in via proton symport (periplasm), encoded by BMIGEFGA_00852.
- Guanosine [cytosol] + H+ [periplasm] -> Guanosine [periplasm] + H+ [cytosol]. Guanosine transport out via proton antiport (periplasm), encoded by BMIGEFGA_03108.
- ATP [cytosol] + Reduced glutathione [cytosol] + H2O [cytosol] -> ADP [cytosol] + Reduced glutathione [periplasm] + H+ [cytosol] + Phosphate [cytosol]. Glutathione export via ABC system (cytoplasm to periplasm), encoded by BMIGEFGA_02852 or (BMIGEFGA_01380 and BMIGEFGA_01381).
- ATP [cytosol] + Reduced glutathione [periplasm] + H2O [cytosol] -> ADP [cytosol] + Reduced glutathione [cytosol] + H+ [cytosol] + Phosphate [cytosol]. Reduced glutathione via ABC system (periplasm), encoded by BMIGEFGA_01323 and BMIGEFGA_01324 and BMIGEFGA_01325 and BMIGEFGA_01326.
- ATP [cytosol] + H2O [cytosol] + L-Isoleucine [periplasm] -> ADP [cytosol] + H+ [cytosol] + L-Isoleucine [cytosol] + Phosphate [cytosol]. L-isoleucine transport via ABC system (periplasm), encoded by BMIGEFGA_02064 or (BMIGEFGA_01210 and BMIGEFGA_01211 and BMIGEFGA_01212 and BMIGEFGA_01213) or (BMIGEFGA_02062 and BMIGEFGA_02063 and BMIGEFGA_02064 and BMIGEFGA_02066) or (BMIGEFGA_03364 and BMIGEFGA_03365 and BMIGEFGA_03366 and BMIGEFGA_03372) or (BMIGEFGA_02062 and BMIGEFGA_02063 and BMIGEFGA_02064 and BMIGEFGA_02065 and BMIGEFGA_02066) or (BMIGEFGA_02063 and BMIGEFGA_02064 and BMIGEFGA_02066 and BMIGEFGA_03364 and BMIGEFGA_03367) or (BMIGEFGA_03364 and BMIGEFGA_03365 and BMIGEFGA_03366 and BMIGEFGA_03367 and BMIGEFGA_03372).
- H+ [periplasm] + L-Isoleucine [cytosol] -> H+ [cytosol] + L-Isoleucine [periplasm]. L-isoleucine transport out via proton antiport (periplasm), encoded by BMIGEFGA_04151.
- H+ [periplasm] + L-Isoleucine [periplasm] -> H+ [cytosol] + L-Isoleucine [cytosol]. L-isoleucine reversible transport via proton symport (periplasm), encoded by BMIGEFGA_02912.
- H+ [periplasm] + Inosine [periplasm] -> H+ [cytosol] + Inosine [cytosol]. Inosine transport in via proton symport (periplasm), encoded by BMIGEFGA_00626 or BMIGEFGA_00852 or BMIGEFGA_02749.
- H+ [periplasm] + Inosine [cytosol] -> H+ [cytosol] + Inosine [periplasm]. Inosine transport out via proton antiport (perisplasm), encoded by BMIGEFGA_03108.
- H+ [periplasm] + Lactose [cytosol] -> H+ [cytosol] + Lactose [periplasm]. Lactose transport via proton aniport (periplasm), encoded by BMIGEFGA_00485 or BMIGEFGA_01759 or BMIGEFGA_01986 or BMIGEFGA_02337 or BMIGEFGA_03025.
- H+ [periplasm] + Lactose [periplasm] -> H+ [cytosol] + Lactose [cytosol]. Lactose transport via proton symport (periplasm), encoded by BMIGEFGA_03786.
- ATP [cytosol] + H2O [cytosol] + L-Leucine [periplasm] -> ADP [cytosol] + H+ [cytosol] + L-Leucine [cytosol] + Phosphate [cytosol]. L-leucine transport via ABC system (periplasm), encoded by BMIGEFGA_02064 or (BMIGEFGA_01210 and BMIGEFGA_01211 and BMIGEFGA_01212 and BMIGEFGA_01213) or (BMIGEFGA_02062 and BMIGEFGA_02063 and BMIGEFGA_02064 and BMIGEFGA_02066) or (BMIGEFGA_02063 and BMIGEFGA_02064 and BMIGEFGA_03364 and BMIGEFGA_03367) or (BMIGEFGA_03364 and BMIGEFGA_03365 and BMIGEFGA_03366 and BMIGEFGA_03368) or (BMIGEFGA_03364 and BMIGEFGA_03365 and BMIGEFGA_03366 and BMIGEFGA_03372) or (BMIGEFGA_02062 and BMIGEFGA_02063 and BMIGEFGA_02064 and BMIGEFGA_02065 and BMIGEFGA_02066) or (BMIGEFGA_02063 and BMIGEFGA_02064 and BMIGEFGA_02066 and BMIGEFGA_03364 and BMIGEFGA_03367) or (BMIGEFGA_03364 and BMIGEFGA_03365 and BMIGEFGA_03366 and BMIGEFGA_03367 and BMIGEFGA_03368) or (BMIGEFGA_03364 and BMIGEFGA_03365 and BMIGEFGA_03366 and BMIGEFGA_03367 and BMIGEFGA_03372).
- H+ [periplasm] + L-Leucine [cytosol] -> H+ [cytosol] + L-Leucine [periplasm]. L-leucine transport out via proton antiport (periplasm), encoded by BMIGEFGA_00004 or BMIGEFGA_04151.
- H+ [periplasm] + L-Leucine [periplasm] -> H+ [cytosol] + L-Leucine [cytosol]. L-leucine reversible transport via proton symport (periplasm), encoded by BMIGEFGA_02912.
- H+ [periplasm] + Melibiose [periplasm] -> H+ [cytosol] + Melibiose [cytosol]. Melibiose transport in via symport (periplasm), encoded by BMIGEFGA_02493 or BMIGEFGA_03786.
- H+ [periplasm] + Melibiose [cytosol] -> H+ [cytosol] + Melibiose [periplasm]. Melibiose transport in via antiport (periplasm), encoded by BMIGEFGA_01759 or BMIGEFGA_01986 or BMIGEFGA_03025.
- ATP [cytosol] + H2O [cytosol] + L-Methionine [periplasm] -> ADP [cytosol] + H+ [cytosol] + L-Methionine [cytosol] + Phosphate [cytosol]. L-methionine transport via ABC system (periplasm), encoded by BMIGEFGA_02790 or (BMIGEFGA_02214 and BMIGEFGA_02216) or (BMIGEFGA_02789 and BMIGEFGA_03376) or (BMIGEFGA_02214 and BMIGEFGA_02215 and BMIGEFGA_02216) or (BMIGEFGA_02789 and BMIGEFGA_02790 and BMIGEFGA_02791) or (BMIGEFGA_01210 and BMIGEFGA_01211 and BMIGEFGA_01212 and BMIGEFGA_01213).
- H+ [periplasm] + L-Methionine [cytosol] -> H+ [cytosol] + L-Methionine [periplasm]. L-methionine tranport out via proton antiport (periplasm), encoded by BMIGEFGA_00004 or BMIGEFGA_04151.
- Manganese [cytosol] -> Manganese [periplasm]. Manganese transport in via permease (no H+), encoded by BMIGEFGA_00146.
- H+ [periplasm] + Manganese [periplasm] -> H+ [cytosol] + Manganese [cytosol]. Manganese (Mn+2) transport in via proton symport (periplasm), encoded by BMIGEFGA_00625.
- H+ [periplasm] + L-Phenylalanine [periplasm] -> H+ [cytosol] + L-Phenylalanine [cytosol]. L-phenylalanine reversible transport via proton symport (periplasm), encoded by BMIGEFGA_02058 or BMIGEFGA_02295 or BMIGEFGA_02751 or BMIGEFGA_03386.
- L-Phenylalanine [cytosol] -> L-Phenylalanine [periplasm]. L-phenylalanine transport out (periplasm), encoded by BMIGEFGA_02058.
- H+ [periplasm] + L-Serine [periplasm] -> H+ [cytosol] + L-Serine [cytosol]. L-serine reversible transport via proton symport (periplasm), encoded by BMIGEFGA_00722 or BMIGEFGA_00783 or BMIGEFGA_01054.
- L-Serine [cytosol] -> L-Serine [periplasm]. L-serine export via facilitated transport, encoded by BMIGEFGA_01981.
- ATP [cytosol] + H2O [cytosol] + Spermidine [periplasm] -> ADP [cytosol] + H+ [cytosol] + Phosphate [cytosol] + Spermidine [cytosol]. Spermidine transport via ABC system (periplasm) (EC 3.6.3.31), encoded by BMIGEFGA_02081 or (BMIGEFGA_02120 and BMIGEFGA_02121) or (BMIGEFGA_02118 and BMIGEFGA_02120 and BMIGEFGA_02121) or (BMIGEFGA_01581 and BMIGEFGA_01582 and BMIGEFGA_01583 and BMIGEFGA_01584) or (BMIGEFGA_02118 and BMIGEFGA_02119 and BMIGEFGA_02120 and BMIGEFGA_02121).
- H+ [periplasm] + Spermidine [cytosol] -> H+ [cytosol] + Spermidine [periplasm]. Spermidine transport out via proton antiport (periplasm), encoded by BMIGEFGA_01840 and BMIGEFGA_01841.
- ATP [cytosol] + H2O [cytosol] + L-Threonine [periplasm] -> ADP [cytosol] + H+ [cytosol] + Phosphate [cytosol] + L-Threonine [cytosol]. L-threonine transport via ABC system (periplasm), encoded by (BMIGEFGA_03364 and BMIGEFGA_03365 and BMIGEFGA_03366 and BMIGEFGA_03372) or (BMIGEFGA_02062 and BMIGEFGA_02063 and BMIGEFGA_02064 and BMIGEFGA_02065 and BMIGEFGA_02066) or (BMIGEFGA_02063 and BMIGEFGA_02064 and BMIGEFGA_02066 and BMIGEFGA_03364 and BMIGEFGA_03367) or (BMIGEFGA_03364 and BMIGEFGA_03365 and BMIGEFGA_03366 and BMIGEFGA_03367 and BMIGEFGA_03372).
- H+ [periplasm] + L-Threonine [cytosol] -> H+ [cytosol] + L-Threonine [periplasm]. L-threonine efflux transport via proton antiport (periplasm), encoded by BMIGEFGA_01281 or BMIGEFGA_03979.
- H+ [periplasm] + L-Threonine [periplasm] -> H+ [cytosol] + L-Threonine [cytosol]. L-threonine reversible transport via proton symport (periplasm), encoded by BMIGEFGA_01054.
- H+ [periplasm] + L-Tryptophan [periplasm] -> H+ [cytosol] + L-Tryptophan [cytosol]. L-tryptophan reversible transport via proton symport (periplasm), encoded by BMIGEFGA_01090 or BMIGEFGA_02058 or BMIGEFGA_02295 or BMIGEFGA_03386.
- L-Tryptophan [cytosol] -> L-Tryptophan [periplasm]. L-tryptophan transport out (periplasm), encoded by BMIGEFGA_02058.
- H+ [periplasm] + L-Tyrosine [periplasm] -> H+ [cytosol] + L-Tyrosine [cytosol]. L-tyrosine reversible transport via proton symport (periplasm), encoded by BMIGEFGA_00247 or BMIGEFGA_02058 or BMIGEFGA_02295 or BMIGEFGA_02751 or BMIGEFGA_03386.
- L-Tyrosine [cytosol] -> L-Tyrosine [periplasm]. L-tyrosine transport out (periplasm), encoded by BMIGEFGA_02058.
- H+ [periplasm] + Uracil [periplasm] -> H+ [cytosol] + Uracil [cytosol]. Uracil transport in via proton symport (periplasm), encoded by BMIGEFGA_01470 or BMIGEFGA_03508.
- Uracil [cytosol] -> Uracil [periplasm]. Uracil export via facillitated diffusion (periplasm), no gene assigned.
- ATP [cytosol] + H2O [cytosol] + L-Valine [periplasm] -> ADP [cytosol] + H+ [cytosol] + Phosphate [cytosol] + L-Valine [cytosol]. L-valine transport via ABC system (periplasm), encoded by BMIGEFGA_02064 or (BMIGEFGA_01210 and BMIGEFGA_01211 and BMIGEFGA_01212 and BMIGEFGA_01213) or (BMIGEFGA_02062 and BMIGEFGA_02063 and BMIGEFGA_02064 and BMIGEFGA_02066) or (BMIGEFGA_03364 and BMIGEFGA_03365 and BMIGEFGA_03366 and BMIGEFGA_03372) or (BMIGEFGA_02062 and BMIGEFGA_02063 and BMIGEFGA_02064 and BMIGEFGA_02065 and BMIGEFGA_02066) or (BMIGEFGA_02063 and BMIGEFGA_02064 and BMIGEFGA_02066 and BMIGEFGA_03364 and BMIGEFGA_03367) or (BMIGEFGA_03364 and BMIGEFGA_03365 and BMIGEFGA_03366 and BMIGEFGA_03367 and BMIGEFGA_03372).
- H+ [periplasm] + L-Valine [cytosol] -> H+ [cytosol] + L-Valine [periplasm]. L-valine transport out via proton antiport (periplasm), encoded by BMIGEFGA_04151.
- H+ [periplasm] + L-Valine [periplasm] -> H+ [cytosol] + L-Valine [cytosol]. L-valine reversible transport via proton symport (periplasm), encoded by BMIGEFGA_02912.

Subsystem: Transport, Inner Membrane